AGORA2 Staphylococcus aureus M1078: Thiamine metabolism
Organism: Staphylococcus aureus M1078
12 reactions and 9 genes.

1. 4-amino-5-hydroxymethyl-2-methylpyrimidine synthetase (AHMMPS)
   5-amino-1-(5-phospho-D-ribosyl)imidazole + H2O → 4-Amino-5-hydroxymethyl-2-methylpyrimidine + glycolaldehyde + 0.5 O2 + phosphate  (cytosol)
   MetaNetX MNXR80464

2. hydroxymethylpyrimidine kinase (ATP) (HMPK1), EC 2.7.1.49
   4-Amino-5-hydroxymethyl-2-methylpyrimidine + ATP → 4-Amino-2-methyl-5-phosphomethylpyrimidine + ADP + H+  (cytosol)
   Genes: I892_RS11810
   MetaNetX MNXR2985

3. phosphomethylpyrimidine kinase (PMPK), EC 2.7.4.7
   4-Amino-2-methyl-5-phosphomethylpyrimidine + ATP → 2-Methyl-4-amino-5-hydroxymethylpyrimidine diphosphate + ADP  (cytosol)
   Genes: 1303783.3.1538_18.peg
   MetaNetX MNXR69768

4. thiamine-phosphate diphosphorylase (TMPPP), EC 2.5.1.3
   2-Methyl-4-amino-5-hydroxymethylpyrimidine diphosphate + 4-Methyl-5-(2-phosphoethyl)-thiazole + H+ → Diphosphate + Thiamin monophosphate  (cytosol)
   Genes: I892_RS11800
   MetaNetX MNXR55960

5. Thiamin Phosphatase (THMP), EC 3.1.3.1, 3.1.3.100, 3.1.3.2
   H2O + Thiamin monophosphate → phosphate + Thiamin  (cytosol)
   KEGG R02135; MetaNetX MNXR104823

6. Thiamin Pyrophosphokinase (Ec 2.7.6.2) (TMDPK)
   ATP + Thiamin → AMP + H+ + Thiamine diphosphate  (cytosol)
   Genes: I892_RS07165
   KEGG R00619; MetaNetX MNXR104886

7. thiaminase (TMN), EC 3.5.99.2
   H2O + Thiamin → 4-Amino-5-hydroxymethyl-2-methylpyrimidine + 4-Methyl-5-(2-hydroxyethyl)-thiazole + H+  (cytosol)
   Genes: I892_RS11815
   MetaNetX MNXR5106

8. hydroxyethylthiazole kinase (HETZK), EC 2.7.1.50
   4-Methyl-5-(2-hydroxyethyl)-thiazole + ATP → 4-Methyl-5-(2-phosphoethyl)-thiazole + ADP + H+  (cytosol)
   Genes: I892_RS11805
   MetaNetX MNXR2946

9. Thiamine-phosphate diphosphorylase (TMPPP_1)
   2-Methyl-4-amino-5-hydroxymethylpyrimidine diphosphate + 4-Methyl-5-[2-(phosphonooxy)ethyl]-1,3-thiazole-2-carboxylate + 2 H+ ⇌ CO2 + Diphosphate + Thiamin monophosphate  (cytosol)
   Genes: 1303783.3.1536_5.peg

10. 4-amino-2-methyl-5-phosphomethylpyrimidine synthetase (AMPMS2)
   5-amino-1-(5-phospho-D-ribosyl)imidazole + H2O + NAD+ → 4-Amino-2-methyl-5-phosphomethylpyrimidine + 2 Formate + 3 H+ + NADH  (cytosol)
   MetaNetX MNXR68362

11. tRNA uracil 4-sulfurtransferase (THII)
   Adenylyl-[ThiS protein] + S-sulfanylcysteine-[IscS protein] + NADPH ⇌ AMP + HS-[IscS protein] + NADP+ + Thiocarboxy-[ThiS protein]  (cytosol)
   Genes: 1303783.3.1122_21.peg

12. thiazole phosphate synthesis (THZPSN)
   ATP + L-cysteine + 1-deoxy-D-xylulose 5-phosphate + L-tyrosine → 4-Hydroxy-benzyl alcohol + 4-Methyl-5-(2-phosphoethyl)-thiazole + L-alanine + AMP + CO2 + H2O + H+ + Diphosphate  (cytosol)
   Genes: unknown gene and I892_RS09125 and unknown genes
   MetaNetX MNXR69971